One subsystem of AGORA2 Streptococcus pneumoniae TCH8431 19A, a genome-scale metabolic model of Streptococcus pneumoniae TCH8431 19A, version 2.01: 5 reactions and 3 genes.

1. Chloramphenicol Microbiota nitroreduction
   Chloramphenicol + H+ + NADPH <=> H2O + NADP+ + Nitrosochloramphenicol  (cytosol)
   Genes: 525381.4.906.peg

2. Clonazepam Microbiota nitroreduction
   Clonazepam + 3 H+ + 3 NADPH <=> 7-Aminoclonazepam + 2 H2O + 3 NADP+  (cytosol)
   Genes: 525381.4.906.peg

3. Cytidine Deaminase (Gemcitabine)
   Gemcitabine + H2O + H+ => 2,2-Difluorodeoxyuridine + Ammonium  (cytosol)
   Genes: 525381.4.1634.peg

4. B-Galactosidase (Lactulose), Extracellular
   H2O + Lactulose => D-Fructose + D-Galactose  (extracellular space)
   Genes: 525381.4.932_8.peg

5. Nitrazepam Microbiota nitroreduction
   3 H+ + 3 NADPH + Nitrazepam, Benzalin, Neozepam <=> 7-Amino Nitrozepam + 2 H2O + 3 NADP+  (cytosol)
   Genes: 525381.4.906.peg

Genes: 525381.4.906.peg, 525381.4.1634.peg, 525381.4.932_8.peg

Subsystem: Drug metabolism